One subsystem of blankName (JBiaggi/GECKO), a genome-scale metabolic model of Yarrowia lipolytica CLIB122: 54 reactions and 1 gene.

1. laurate transport, cytoplasm-ER membrane
   laurate [cytoplasm] <=> laurate [endoplasmic reticulum membrane]

2. myristate transport, cytoplasm-ER membrane
   myristate [cytoplasm] <=> myristate [endoplasmic reticulum membrane]

3. palmitate transport, cytoplasm-ER membrane
   palmitate [cytoplasm] <=> palmitate [endoplasmic reticulum membrane]

4. palmitoleate transport, cytoplasm-ER membrane
   palmitoleate [cytoplasm] <=> palmitoleate [endoplasmic reticulum membrane]

5. stearate transport, cytoplasm-ER membrane
   stearate [cytoplasm] <=> stearate [endoplasmic reticulum membrane]

6. oleate transport, cytoplasm-ER membrane
   oleate [cytoplasm] <=> oleate [endoplasmic reticulum membrane]

7. malonyl-CoA transport, cytoplasm-ER membrane
   malonyl-CoA [cytoplasm] <=> malonyl-CoA [endoplasmic reticulum membrane]

8. lauroyl-CoA transport, cytoplasm-ER membrane
   lauroyl-CoA [cytoplasm] <=> lauroyl-CoA [endoplasmic reticulum membrane]

9. myristoyl-CoA transport, cytoplasm-ER membrane
   myristoyl-CoA [cytoplasm] <=> myristoyl-CoA [endoplasmic reticulum membrane]

10. palmitoyl-CoA transport, cytoplasm-ER membrane
   palmitoyl-CoA [cytoplasm] <=> palmitoyl-CoA [endoplasmic reticulum membrane]

11. palmitoleoyl-CoA transport, cytoplasm-ER membrane
   palmitoleoyl-CoA [cytoplasm] <=> palmitoleoyl-CoA [endoplasmic reticulum membrane]

12. stearoyl-CoA transport, cytoplasm-ER membrane
   stearoyl-CoA [cytoplasm] <=> stearoyl-CoA [endoplasmic reticulum membrane]

13. oleoyl-CoA transport, cytoplasm-ER membrane
   oleoyl-CoA [cytoplasm] <=> oleoyl-CoA [endoplasmic reticulum membrane]

14. icosanoyl-CoA transport, cytoplasm-ER membrane
   icosanoyl-CoA [cytoplasm] <=> icosanoyl-CoA [endoplasmic reticulum membrane]

15. docosanoyl-CoA transport, cytoplasm-ER membrane
   docosanoyl-CoA [cytoplasm] <=> docosanoyl-CoA [endoplasmic reticulum membrane]

16. tetracosanoyl-CoA transport, cytoplasm-ER membrane
   tetracosanoyl-CoA [cytoplasm] <=> tetracosanoyl-CoA [endoplasmic reticulum membrane]

17. hexacosanoyl-CoA transport, cytoplasm-ER membrane
   hexacosanoyl-CoA [cytoplasm] <=> hexacosanoyl-CoA [endoplasmic reticulum membrane]

18. H+ transport, cytoplasm-ER membrane
   H+_p+1 [cytoplasm] <=> H+_p+1 [endoplasmic reticulum membrane]

19. H2O transport, cytoplasm-ER membrane
   H2O [cytoplasm] <=> H2O [endoplasmic reticulum membrane]

20. CO2 transport, cytoplasm-ER membrane
   CO2 [cytoplasm] <=> CO2 [endoplasmic reticulum membrane]

21. coenzyme A transport, cytoplasm-ER membrane
   CoA [cytoplasm] <=> CoA [endoplasmic reticulum membrane]

22. NADPH transport, cytoplasm-ER membrane
   NADPH [cytoplasm] <=> NADPH [endoplasmic reticulum membrane]

23. NADP(+) transport, cytoplasm-ER membrane
   NADP(+) [cytoplasm] <=> NADP(+) [endoplasmic reticulum membrane]

24. O2 transport, cytoplasm-ER membrane
   oxygen [cytoplasm] <=> oxygen [endoplasmic reticulum membrane]

25. NADH transport, cytoplasm-ER membrane
   NADH [cytoplasm] <=> NADH [endoplasmic reticulum membrane]

26. NAD transport, cytoplasm-ER membrane
   NAD [cytoplasm] <=> NAD [endoplasmic reticulum membrane]

27. glycerol 3-phosphate transport, cytoplasm-ER membrane
   glycerol 3-phosphate [cytoplasm] <=> glycerol 3-phosphate [endoplasmic reticulum membrane]

28. dihydroxyacetone phosphate transport, cytoplasm-ER membrane
   dihydroxyacetone phosphate [cytoplasm] <=> dihydroxyacetone phosphate [endoplasmic reticulum membrane]

29. diphosphate transport, cytoplasm-ER membrane
   diphosphate [cytoplasm] <=> diphosphate [endoplasmic reticulum membrane]

30. phosphate transport, cytoplasm-ER membrane
   phosphate [cytoplasm] <=> phosphate [endoplasmic reticulum membrane]

31. CTP transport, cytoplasm-ER membrane
   CTP [cytoplasm] <=> CTP [endoplasmic reticulum membrane]

32. CDP transport, cytoplasm-ER membrane
   CDP [cytoplasm] <=> CDP [endoplasmic reticulum membrane]

33. CMP transport, cytoplasm-ER membrane
   CMP [cytoplasm] <=> CMP [endoplasmic reticulum membrane]

34. CDP-ethanolamine transport, cytoplasm-ER membrane
   CDP-ethanolamine [cytoplasm] <=> CDP-ethanolamine [endoplasmic reticulum membrane]

35. CDP-choline transport, cytoplasm-ER membrane
   CDP-choline [cytoplasm] <=> CDP-choline [endoplasmic reticulum membrane]

36. ATP transport, cytoplasm-ER membrane
   ATP [cytoplasm] <=> ATP [endoplasmic reticulum membrane]

37. AMP transport, cytoplasm-ER membrane
   AMP [cytoplasm] <=> AMP [endoplasmic reticulum membrane]

38. L-serine transport, cytoplasm-ER membrane
   L-serine [cytoplasm] <=> L-serine [endoplasmic reticulum membrane]

39. myo-inositol transport, cytoplasm-ER membrane
   myo-inositol [cytoplasm] <=> myo-inositol [endoplasmic reticulum membrane]

40. S-adenosyl-L-methionine transport, cytoplasm-ER membrane
   S-adenosyl-L-methionine [cytoplasm] <=> S-adenosyl-L-methionine [endoplasmic reticulum membrane]

41. S-adenosyl-L-homocysteine transport, cytoplasm-ER membrane
   S-adenosyl-L-homocysteine [cytoplasm] <=> S-adenosyl-L-homocysteine [endoplasmic reticulum membrane]

42. episterol transport, cytoplasm-ER membrane
   episterol [cytoplasm] <=> episterol [endoplasmic reticulum membrane]

43. fecosterol transport, cytoplasm-ER membrane
   fecosterol [cytoplasm] <=> fecosterol [endoplasmic reticulum membrane]

44. lanosterol transport, cytoplasm-ER membrane
   lanosterol [cytoplasm] <=> lanosterol [endoplasmic reticulum membrane]

45. ergosterol transport, cytoplasm-ER membrane
   ergosterol [cytoplasm] <=> ergosterol [endoplasmic reticulum membrane]

46. zymosterol transport, cytoplasm-ER membrane
   zymosterol [cytoplasm] <=> zymosterol [endoplasmic reticulum membrane]

47. sn-glycero-3-phosphocholine transport, ER membrane-cytoplasm
   sn-glycero-3-phosphocholine [endoplasmic reticulum membrane] <=> sn-glycero-3-phosphocholine [cytoplasm]

48. phosphatidyl-L-serine transport, ER membrane-cytoplasm
   phosphatidyl-L-serine [endoplasmic reticulum membrane] <=> phosphatidyl-L-serine [cytoplasm]

49. phosphatidylcholine transport, ER membrane-cytoplasm
   phosphatidylcholine [endoplasmic reticulum membrane] <=> phosphatidylcholine [cytoplasm]

50. phosphatidylethanolamine transport, ER membrane-cytoplasm
   phosphatidylethanolamine [endoplasmic reticulum membrane] <=> phosphatidylethanolamine [cytoplasm]

51. triglyceride transport, ER membrane-cytoplasm
   triglyceride [endoplasmic reticulum membrane] <=> triglyceride [cytoplasm]

52. diglyceride transport, cytoplasm-ER membrane
   diglyceride [cytoplasm] <=> diglyceride [endoplasmic reticulum membrane]

53. 1-phosphatidyl-1D-myo-inositol transport, cytoplasm-ER membrane
   1-phosphatidyl-1D-myo-inositol [cytoplasm] <=> 1-phosphatidyl-1D-myo-inositol [endoplasmic reticulum membrane]

54. linoleoyl-CoA transport, cytoplasm-ER membrane
   linoleoyl-CoA [cytoplasm] <=> linoleoyl-CoA [endoplasmic reticulum membrane]
   Genes: YALI0C04092g

Subsystem: Transport, ER membrane